One subsystem of Model Exported from COBRA Toolbox (emilpaulitz/PCM), a genome-scale metabolic model of an organism or community that the file does not name: 13 reactions and 2 genes.

1. phylloquinone:oxidized-dithiothreitol oxidoreductase, EC 1.17.4.4
   Dithiothreitol + Vitamin K1 epoxide + 0.448197 prot_standard -> H2O, water + Oxidized dithiothreitol + Phylloquinone  (chloroplast)

2. 1,4-dihydroxy-2-naphthoyl-CoA hydrolase, EC 3.1.2.28
   H2O, water + 1,4-Dihydroxy-2-naphthoyl-CoA + 0.448197 prot_standard -> 4 H+, proton + 1,4-Dihydroxy-2-naphthoate + Coenzyme A  (chloroplast)

3. O-succinylbenzoate:CoA ligase (AMP-forming), EC 6.2.1.26
   Adenosine 5-triphosphate + 3 H+, proton + 2-Succinylbenzoate + Coenzyme A + 6.56457 prot_Q8VYJ1 -> Adenosine 5-monophosphate + Diphosphate, Pyrophosphate + 2-Succinylbenzoyl-CoA  (chloroplast)
   Genes: At1g30520
   Note: Imported from aragem model, gpr from Uniprot

4. 4-(2-carboxyphenyl)-4-oxobutanoyl-CoA dehydratase (cyclizing), EC 4.1.3.36
   2-Succinylbenzoyl-CoA + 0.448197 prot_standard -> H2O, water + 1,4-Dihydroxy-2-naphthoyl-CoA  (chloroplast)
   Note: Evidence and GPR from Uniprot or BRENDA

5. (reversible)
   2 H2O, water + 2 2-Carboxy-1,4-naphthoquinone + 0.448197 prot_standard -> O2, oxygen + 2 1,4-Dihydroxy-2-naphthoate  (chloroplast)
   Note: Modified to account for stoichiometry; Mechanism unknown

6. peptidyl-glutamate 4-carboxylase (2-methyl-3-phytyl-1,4-naphthoquinone-epoxidizing), EC 4.1.1.90
   O2, oxygen + Phylloquinol + Gla protein precursor + CO2, carbon dioxide + 0.448197 prot_standard -> H2O, water + Vitamin K1 epoxide + Gla protein  (chloroplast)

7. recycling of Gla protein precursor; mechanism unknown; required for phylloquinone biosynthesis
   Gla protein + 0.448197 prot_standard -> Gla protein precursor + CO2, carbon dioxide  (chloroplast)

8. R12254
   O2, oxygen + 2 1,4-Dihydroxy-2-naphthoate + 0.448197 prot_standard -> 2 H2O, water + 2 2-Carboxy-1,4-naphthoquinone  (chloroplast)
   Note: Modified to account for stoichiometry; Mechanism unknown

9. 1,4-dihydroxy-2-naphthoyl-CoA hydrolase (reversible), EC 3.1.2.28
   4 H+, proton + 1,4-Dihydroxy-2-naphthoate + Coenzyme A + 0.448197 prot_standard -> H2O, water + 1,4-Dihydroxy-2-naphthoyl-CoA  (chloroplast)

10. 2-succinyl-5-enolpyruvyl-6-hydroxy-3-cyclohexene-1-carboxylate synthase, EC 2.2.1.9
   alpha-Ketoglutarate, 2-Oxoglutarate + 2 H+, proton + Isochorismate + 1056.57 prot_Q15KI9 -> 2-Succinyl-5-enolpyruvyl-6-hydroxy-3-cyclohexene-1-carboxylate + CO2, carbon dioxide  (chloroplast)
   Genes: At1g68890/At1g68900
   Note: Imported from aragem model, gpr from Uniprot

11. 2-succinyl-6-hydroxy-2,4-cyclohexadiene-1-carboxylate synthase, EC 4.2.99.20
   2-Succinyl-5-enolpyruvyl-6-hydroxy-3-cyclohexene-1-carboxylate + 0.316337 prot_Q15KI9 -> Pyruvate + H+, proton + (1R,6R)-6-Hydroxy-2-succinylcyclohexa-2,4-diene-1-carboxylate  (chloroplast)
   Genes: At1g68890/At1g68900
   Note: Imported from aragem model, gpr from Uniprot

12. dithiothreitol reductase; mechanism unknown; required forphylloquinone biosynthesis
   Nicotinamide adenine dinucleotide phosphate - reduced + H+, proton + Oxidized dithiothreitol + 0.448197 prot_standard -> Nicotinamide adenine dinucleotide phosphate + Dithiothreitol  (chloroplast)

13. (1R,6R)-6-hydroxy-2-succinylcyclohexa-2,4-diene-1-carboxylate hydrolyase (2-succinylbenzoate-forming), EC 4.2.1.113
   (1R,6R)-6-Hydroxy-2-succinylcyclohexa-2,4-diene-1-carboxylate + 0.433019 prot_Q15KI9 -> H2O, water + 2-Succinylbenzoate  (chloroplast)
   Genes: At1g68890/At1g68900
   Note: Imported from aragem model, gpr from Uniprot

Subsystem: Phylloquinone biosynthesis